Pyruvate metabolism in Thalassospira xiamenensis M-5 = DSM 17429
Subsystem of KBase model GCF_000300235.2, a genome-scale metabolic model of Thalassospira xiamenensis M-5 = DSM 17429. It holds 8 reactions and 11 genes.
The model file names no subsystems; reactions are grouped by the subsystem or pathway that their identifiers have in BiGG, VMH, KEGG or MetaCyc, so a group may be only a fragment of its pathway.

reaction | equation | compartment | EC | gene rule | PMID
rxn01053_c0: (S)-lactaldehyde:NAD+ oxidoreductase | H2O + NAD + L-Lactaldehyde <=> NADH + 2 H+ + L-Lactate | cytosol | 1.2.1.-, 1.2.1.21, 1.2.1.22 | amaB [TH3_RS19500] | -
rxn00145_c0: (S)-Lactate:ferricytochrome-c 2-oxidoreductase | 2 Cytochrome c3+ + L-Lactate <=> Pyruvate + 2 H+ + 2 Cytochrome c2+ | cytosol | 1.1.2.3 | TH3_RS08020 and TH3_RS01045 | -
rxn00151_c0: ATP:pyruvate,phosphate phosphotransferase | ATP + Phosphate + Pyruvate <=> PPi + AMP + Phosphoenolpyruvate + 2 H+ | cytosol | 2.7.9.1 | ppdK [TH3_RS15565] | -
rxn00227_c0: Acetyl phosphate phosphohydrolase | H2O + Acetylphosphate => Phosphate + Acetate + H+ | cytosol | 3.6.1.7 | TH3_RS06300 | -
rxn01274_c0: (R)-S-Lactoylglutathione hydrolase | H2O + (R)-S-Lactoylglutathione => GSH + H+ + D-Lactate | cytosol | 3.1.2.6 | gloB [TH3_RS16945] | -
rxn01834_c0: (R)-S-Lactoylglutathione methylglyoxal-lyase (isomerizing) | (R)-S-Lactoylglutathione <=> GSH + 2-Oxopropanal | cytosol | 4.4.1.5 | TH3_RS10525 and TH3_RS07075 | -
rxn00330_c0: acetyl-CoA:glyoxylate C-acetyltransferase (thioester-hydrolysing, carboxymethyl-forming) | H2O + Acetyl-CoA + Glyoxalate => CoA + H+ + L-Malate | cytosol | 2.3.3.9, 4.1.3.2 | TH3_RS01160 | -
rxn00161_c0: (S)-Malate:NADP+ oxidoreductase(oxaloacetate-decarboxylating) | NADP + L-Malate => NADPH + CO2 + Pyruvate | cytosol | 1.1.1.40 | TH3_RS20145 and TH3_RS02775 | -